A KEGG organism pathway
Organism: Camelina sativa (false flax) (Eukaryotes > Plants > Eudicots > Mustard family)
Projected from a reference pathway through KEGG orthologs, so not all of it need apply to this organism.

Reaction sequence 1:
1. Sulfate => Adenylyl sulfate. ATP + Sulfate <=> Diphosphate + Adenylyl sulfate (R00529, EC 2.7.7.4). Catalysed by 3'-phosphoadenosine 5'-phosphosulfate synthase: 104718958, 104725082, 104732176, 104740691, 104746759, 104756339, 104760581, 104766186, 104771523, 104776108, 104787894.
2. Adenylyl sulfate => Sulfite. AMP + Sulfite + Glutathione disulfide <=> Adenylyl sulfate + 2 Glutathione (R05717, EC 1.8.4.9). Catalysed by adenylyl-sulfate reductase (glutathione): 104703816, 104707608, 104714551, 104716805, 104718119, 104722840, 104731320, 104737308, 104752870.
3. Sulfite => Hydrogen sulfide. Hydrogen sulfide + 6 Oxidized ferredoxin + 3 H2O <=> Sulfite + 6 Reduced ferredoxin + 6 H+ (R00859, EC 1.8.7.1). Catalysed by sulfite reductase (ferredoxin): 104708660, 104734469, 109124685.

Further reactions:
  Adenylyl sulfate => 3'-Phosphoadenylyl sulfate. ATP + Adenylyl sulfate <=> ADP + 3'-Phosphoadenylyl sulfate (R00509, EC 2.7.1.25). Catalysed by adenylylsulfate kinase: 104716280, 104720921, 104727271, APK3 (104744490), 104744570, 104747335, 104762798, 104764024, 104766682, 104767980, 104791489, 104793130; 3'-phosphoadenosine 5'-phosphosulfate synthase: 104718958, 104725082, 104732176, 104740691, 104746759, 104756339, 104760581, 104766186, 104771523, 104776108, 104787894.
  Hydrogen sulfide => L-Cysteine. O-Acetyl-L-serine + Hydrogen sulfide <=> L-Cysteine + Acetate (R00897, EC 2.5.1.47). Catalysed by cysteine synthase: 104699945, 104705896, 104707087, 104707090, 104718926, 104723686, 104732143, 104743029, 104744606, 104746698, 104749368, 104758878, 104764127, 104766145, 104771262, 104771264, 104778460, 104782912, 104784964, 104787482, 104788228, 104793313; L-3-cyanoalanine synthase/ cysteine synthase: 104699755, 104747140, 104749184, 104788433.

This pathway is Sulfur cycle - Camelina sativa (false flax).
KEGG pathway csat01320
Class: Pathway map

Sulfur is one of the six most common chemical elements CHNOPS that constitute living organisms. This map shows a biogeochemical cycle of sulfur compounds and how different microorganisms are responsible for chemical transformations under different environments including atmospheric, hydrospheric and lithospheric environments. Details of chemical reactions and responsible enzymes are shown in map00920 for Sulfur metabolism. Here chemical transformations are represented by KEGG modules, including sulfur reduction from elemental sulfur to hydrogen sulfide by sulfur-reducing bacteria and archaea, sulfide oxidation from hydrogen sulfide to elemental sulfur by sulfur-oxidizing phototrophs, sulfur oxidataion from thiosulfate to sulfate by sulfur-oxidizing chemotrophs, dissimilatory sulfate reduction by sulfate-reducing bacteria and archaea, and assimilatory sulfate reduction by both prokaryotes and eukaryotes excluding animals.

Modules complete in this genome:
  Cysteine biosynthesis, serine => cysteine (M00021)
  Assimilatory sulfate reduction, plants, sulfate => H2S (M00987)
